One subsystem of Path2Models BMID000000141904, a genome-scale metabolic model of Ketogulonicigenium vulgare (strain Y25): 17 reactions and 21 genes.
The model assigns no subsystems; reactions are grouped by the KEGG pathway of their KEGG reaction, so a group may be only a fragment of its pathway. Arrows are two-way because the pipeline did not curate directions.

reaction | equation | compartment | EC | gene rule | PMID
D-glycero-beta-D-manno-heptose-7-phosphate aldose-ketose-isomerase | sedoheptulose 7-phosphate(2-) <-> D-glycero-beta-D-manno-heptose 7-phosphate | intracellular | 5.3.1.28 | EIO_0804 | -
D-glycero-beta-D-manno-heptose 1,7-bisphosphate 7-phosphohydrolase | D-glycero-beta-D-manno-heptose 1,7-bisphosphate + H2O <-> D-glycero-beta-D-manno-heptose 1-phosphate + phosphate | intracellular | 3.1.3.82 | EIO_0806 or MetaCyc_GHQW_806_MONOMER | -
R05146 | (KDO)2-(lauroyl)-lipid IVA + holo-[acyl-carrier protein] <-> a dodecanoyl-[acp] + (KDO)2-lipid IVA | intracellular | 2.3.1.- | EIO_2256 or MetaCyc_GHQW_2256_MONOMER | -
CMP-3-deoxy-D-manno-oct-2-ulosonate:(KDO)-lipid IVA 3-deoxy-D-manno-oct-2-ulosonate transferase | H(+) + CMP + (KDO)2-lipid IVA <-> (KDO)-lipid IVA + CMP-3-deoxy-D-manno-octulosonate | intracellular | 2.4.99.13 | EIO_1730 or MetaCyc_GHQW_1730_MONOMER | -
CTP:3-deoxy-D-manno-octulosonate cytidylyltransferase | H(+) + diphosphate(3-) + CMP-3-deoxy-D-manno-octulosonate <-> CTP(3-) + 3-deoxy-D-manno-octulosonate | intracellular | 2.7.7.38 | EIO_2700 or MetaCyc_GHQW_2699_MONOMER | -
3-Deoxy-D-manno-octulosonate-8-phosphate 8-phosphohydrolase | phosphate + 3-deoxy-D-manno-octulosonate <-> 8-phosphonato-3-deoxy-D-manno-oct-2-ulosonate(3-) + H2O | intracellular | 3.1.3.45 | - | -
phosphoenolpyruvate:D-arabinose-5-phosphate C-(1-carboxyvinyl)transferase (phosphate-hydrolysing, 2-carboxy-2-oxoethyl-forming) | D-arabinose 5-phosphate + H2O + phosphoenolpyruvate <-> 8-phosphonato-3-deoxy-D-manno-oct-2-ulosonate(3-) + phosphate | intracellular | 2.5.1.55, 4.1.2.16 | EIO_0108 or MetaCyc_GHQW_108_MONOMER | -
CMP-3-deoxy-D-manno-oct-2-ulosonate:lipid IVA 3-deoxy-D-manno-oct-2-ulosonate transferase | H(+) + (KDO)-lipid IVA + CMP <-> lipid IVA(4-) + CMP-3-deoxy-D-manno-octulosonate | intracellular | 2.4.99.12 | EIO_1730 or MetaCyc_GHQW_2807_MONOMER | -
ATP:2,3,2',3'-tetrakis(3-hydroxytetradecanoyl)-D-glucosaminyl-beta-D-1,6-glucosaminyl-alpha-phosphate 4-O'-phosphotransferase | H(+) + lipid IVA(4-) + ADP <-> lipid A disaccharide + ATP | intracellular | 2.7.1.130 | EIO_2807 or MetaCyc_GHQW_2806_MONOMER | -
UDP-2,3-bis(3-hydroxytetradecanoyl)glucosamine:2,3-bis-(3-hydroxytetradecanoyl)-alpha-D-glucosaminyl-1-phosphate 2,3-bis(3-hydroxytetradecanoyl)-glucosaminyltransferase | H(+) + lipid A disaccharide + UDP <-> UDP-2,3-bis(3-hydroxytetradecanoyl)-D-glucosamine(2-) + lipid X(2-) | intracellular | 2.4.1.182 | EIO_1559 or MetaCyc_GHQW_1559_MONOMER | -
UDP-2,3-bis[(3R)-3-hydroxymyristoyl]-alpha-D-glucosamine 2,3-bis[(3R)-3-hydroxymyristoyl]-beta-D-glucosaminyl 1-phosphate phosphohydrolase | 2 H(+) + lipid X(2-) + UMP(2-) <-> UDP-2,3-bis(3-hydroxytetradecanoyl)-D-glucosamine(2-) + H2O | intracellular | 3.6.1.54 | - | -
(3R)-3-hydroxymyristoyl-[acyl-carrier protein]:UDP-3-O-[(3R)-3-hydroxymyristoyl]-alpha-D-glucosamine N-acetyltransferase | UDP-2,3-bis(3-hydroxytetradecanoyl)-D-glucosamine(2-) + holo-[acyl-carrier protein] <-> (3R)-3-Hydroxytetradecanoyl-[acyl-carrier protein] + UDP-3-O-[(3R)-3-hydroxytetradecanoyl]-D-glucosamine(1-) | intracellular | 2.3.1.191 | EIO_1075 | -
(R)-3-Hydroxytetradecanoly-[acyl-carrier-protein]:UDP-N-acetyl-glucosamine 3-O-(3-hydroxytetradecanoyl)transferase | UDP-3-O-[(3R)-3-hydroxytetradecanoyl]-N-acetyl-alpha-D-glucosamine + holo-[acyl-carrier protein] <-> (3R)-3-Hydroxytetradecanoyl-[acyl-carrier protein] + UDP-N-acetyl-alpha-D-glucosamine(2-) | intracellular | 2.3.1.129 | EIO_1561 | -
UDP-3-O-[(3R)-3-hydroxymyristoyl]-N-acetylglucosamine amidohydrolase | H2O + UDP-3-O-[(3R)-3-hydroxytetradecanoyl]-N-acetyl-alpha-D-glucosamine <-> UDP-3-O-[(3R)-3-hydroxytetradecanoyl]-D-glucosamine(1-) + acetate | intracellular | 3.5.1.108 | EIO_0382 or MetaCyc_GHQW_382_MONOMER | -
ATP:D-glycero-alpha-D-manno-heptose 7-phosphate 1-phosphotransferase | H(+) + D-glycero-alpha-D-manno-heptose 1,7-bisphosphate + ADP <-> ATP + D-glycero-alpha-D-manno-heptose 7-phosphate | intracellular | 2.7.1.168 | EIO_0807 | -
D-glycero-alpha-D-manno-heptose 7-phosphate aldose-ketose-isomerase | sedoheptulose 7-phosphate(2-) <-> D-glycero-alpha-D-manno-heptose 7-phosphate | intracellular | 5.3.1.28 | EIO_0804 | -
D-glycero-alpha-D-manno-heptose 1,7-bisphosphate 7-phosphohydrolase | H2O + D-glycero-alpha-D-manno-heptose 1,7-bisphosphate <-> D-glycero-alpha-D-manno-heptose 1-phosphate + phosphate | intracellular | 3.1.3.83 | EIO_0806 | -

Genes: EIO_2700, MetaCyc_GHQW_2699_MONOMER, EIO_2807, MetaCyc_GHQW_2806_MONOMER, EIO_1559, MetaCyc_GHQW_1559_MONOMER, EIO_0804, EIO_0806, MetaCyc_GHQW_806_MONOMER, EIO_2256, MetaCyc_GHQW_2256_MONOMER, EIO_1730, MetaCyc_GHQW_1730_MONOMER, MetaCyc_GHQW_2807_MONOMER, EIO_0108, MetaCyc_GHQW_108_MONOMER, EIO_1075, EIO_0382, MetaCyc_GHQW_382_MONOMER, EIO_1561, EIO_0807

Subsystem: Lipopolysaccharide biosynthesis